Path2Models BMID000000140328: Inositol phosphate metabolism
Organism: Tropheryma whipplei (strain Twist)
1 reaction and 1 gene.
The model assigns no subsystems; reactions are grouped by the KEGG pathway of their KEGG reaction, so a group may be only a fragment of its pathway. Arrows are two-way because the pipeline did not curate directions.

- glycerone phosphate <-> D-glyceraldehyde 3-phosphate in the intracellular. D-glyceraldehyde-3-phosphate aldose-ketose-isomerase (EC 5.3.1.1), encoded by TWT302. KEGG R01015.